One subsystem of 180164.11 (emmamglass/ProbioticsAndWomensHealth), a genome-scale metabolic model of Blautia schinkii: 16 reactions and 24 genes.
The model file names no subsystems; reactions are grouped by the subsystem or pathway that their identifiers have in BiGG, VMH, KEGG or MetaCyc, so a group may be only a fragment of its pathway.
The model names genes by KEGG entries, such as rum:CK1_35510. These are probably homologs, not this organism's own genes.

- Ribose 1-phosphate <=> alpha-D-Ribose 5-phosphate in the cytosol. Phosphoglucomutase (EC 5.4.2.2, 5.4.2.7), encoded by rum:CK1_35510 or salx:SALLE_v1c03860 or rum:CK1_26930.
- D-Xylulose5-phosphate + alpha-D-Ribose 5-phosphate <=> Sedoheptulose7-phosphate + Glyceraldehyde3-phosphate in the cytosol. Transketolase (EC 2.2.1.1), encoded by rum:CK1_17260 or rum:CK1_17270 or blab:EYS05_07485 or blab:EYS05_07490 or apv:Apar_0129.
- D-Xylulose5-phosphate + D-Erythrose4-phosphate <=> Glyceraldehyde3-phosphate + 6-O-phosphonato-beta-D-fructofuranose in the cytosol. D-Fructose 6-phosphate:D-glyceraldehyde-3-phosphate glycolaldehyde transferase (EC 2.2.1.1), encoded by rum:CK1_17260 or rum:CK1_17270 or blab:EYS05_07485 or blab:EYS05_07490 or apv:Apar_0129.
- 2-Keto-3-deoxy-6-phosphogluconate <=> Pyruvate + Glyceraldehyde3-phosphate in the cytosol. 2-Dehydro-3-Deoxy-D-Gluconate-6-Phosphate D-Glyceraldehyde-3-Phosphate-Lyase (EC 4.1.2.-, 4.1.2.14), encoded by blau:DQQ01_05265.
- deoxyribose-5-phosphate <=> Acetaldehyde + Glyceraldehyde3-phosphate in the cytosol. 2-Deoxy-D-Ribose-5-Phosphate Acetaldehyde-Lyase (D-Glyceraldehyde-3-Phosphate-Forming) (EC 4.1.2.4), encoded by tid:Thein_0176.
- Glyceraldehyde3-phosphate + Sedoheptulose7-phosphate <=> D-fructose-6-phosphate + D-Erythrose4-phosphate in the cytosol. Transaldolase (EC 2.2.1.2), encoded by rum:CK1_17250.
- 6-phospho-D-glucono-1-5-lactone + H2O <=> 6-Phospho-D-gluconate + H+ in the cytosol. 6-Phosphogluconolactonase (EC 3.1.1.31), encoded by rum:CK1_12280.
- NADP + 6-Phospho-D-gluconate <=> NADPH + CO2 + D-Ribulose5-phosphate in the cytosol. Phosphogluconate Dehydrogenase (Decarboxylating) (EC 1.1.1.351, 1.1.1.44), encoded by mkr:MKOR_00050.
- ribose-5-phosphate <=> D-Ribulose5-phosphate in the cytosol. 5-phosphoribose isomerase (EC 5.3.1.6), encoded by rum:CK1_36120.
- D-Ribulose5-phosphate <=> D-Xylulose5-phosphate in the cytosol. Erythrose-4-Phosphate Epimerase (EC 5.1.3.1), encoded by rum:CK1_22650.
- D-Ribose + ATP <=> ADP + H+ + ribose-5-phosphate in the cytosol. Ribokinase (EC 2.7.1.15), encoded by gqu:AWC35_12475 or cfq:C2U38_13425 or blab:EYS05_03590 or mbj:KQ51_01759 or blab:EYS05_05835.
- ribose-5-phosphate + ATP <=> AMP + H+ + PRPP in the cytosol. 5-phosphoribose pyrophosphorylase (EC 2.7.6.1), encoded by rum:CK1_16960 or rum:CK1_12820.
- ATP + Glycerate <=> ADP + H+ + 2-Phospho-D-glycerate in the cytosol. ATP:(R)-glycerate 2-phosphotransferase (EC 2.7.1.-, 2.7.1.165, 2.7.1.31), encoded by rum:CK1_15500.
- 2-keto-3-deoxygluconate + ATP <=> 2-Dehydro-3-deoxy-D-galactonate 6-phosphate + ADP + H+ in the cytosol. ATP:2-dehydro-3-deoxy-D-gluconate 6-phosphotransferase (EC 2.7.1.45), encoded by sulz:C1J03_17390.
- deoxyribose-1-phosphate <=> deoxyribose-5-phosphate in the cytosol. 2-Deoxy-D-ribose 1-phosphate 1,5-phosphomutase (EC 5.4.2.7), encoded by rum:CK1_26930.
- deoxyribose-5-phosphate + ADP + H+ <=> Thyminose + ATP in the cytosol. Deoxyribokinase (EC 2.7.1.15), encoded by gqu:AWC35_12475 or cfq:C2U38_13425 or blab:EYS05_03590 or mbj:KQ51_01759 or blab:EYS05_05835.

Subsystem: Pentose phosphate pathway